KBase model GCF_000764535.1: Propanoate metabolism
Organism: Sphingomonas taxi
5 reactions and 4 genes.
The model file names no subsystems; reactions are grouped by the subsystem or pathway that their identifiers have in BiGG, VMH, KEGG or MetaCyc, so a group may be only a fragment of its pathway.

- NAD + CoA + 3-Oxo-2-methylpropanoate <-> NADH + CO2 + Propionyl-CoA in the cytosol. 2-Methyl-3-oxopropanoate:NAD+ oxidoreductase (CoA-propanoylating) (EC 1.2.1.27), encoded by MC45_RS12855. KEGG R00922.
- ATP + CoA + Propionate <-> ADP + Phosphate + Propionyl-CoA in the cytosol. Propanoate:CoA ligase (ADP-forming) (EC 6.2.1.13), encoded by MC45_RS04570 and MC45_RS03135. KEGG R00920.
- PPi + Propionyladenylate -> ATP + Propionate in the cytosol. ATP:propanoate adenylyltransferase (EC 6.2.1.1, 6.2.1.17), encoded by MC45_RS04570 and MC45_RS03135. KEGG R01354.
- ATP + Propionate <-> ADP + Propionyl phosphate in the cytosol. ATP:propanoate phosphotransferase (EC 2.7.2.1, 2.7.2.15), encoded by MC45_RS00095. KEGG R01353.
- CoA + Propionyladenylate -> AMP + H+ + Propionyl-CoA in the cytosol. Propionyladenylate:CoA propionyltransferase (EC 6.2.1.1, 6.2.1.17), encoded by MC45_RS04570 and MC45_RS03135. KEGG R00926.